Valine, leucine, and isoleucine metabolism in Bacillus cereus VD102
Subsystem of AGORA2 Bacillus cereus VD102, a genome-scale metabolic model of Bacillus cereus VD102, version 2.01. It holds 46 reactions and 64 genes.

1. (S)-2-methylbutanoyl-CoA:enzyme N6-(dihydrolipoyl)lysine S-(2-methylbutanoyl)transferase, EC 2.3.1.168
   2-methylbutanoyl-CoA(4-) + dihydrolipoamide ⇌ S-(2-Methylbutanoyl)-dihydrolipoamide + Coenzyme A  (cytosol)
   Genes: IIK_RS04055
   MetaNetX MNXR80058

2. 3-methylbutanoyl-CoA:enzyme N6-(dihydrolipoyl)lysine, EC 2.3.1.168
   dihydrolipoamide + Isovaleryl-CoA ⇌ S-(2-Methylbutanoyl)-dihydrolipoamide + Coenzyme A  (cytosol)
   Genes: IIK_RS04055
   MetaNetX MNXR80105

3. LPAMMBT2, EC 1.2.4.4
   2-Methyl-1-hydroxybutyl-TPP + lipoamide ⇌ S-(2-Methylbutanoyl)-dihydrolipoamide + Thiamine diphosphate  (cytosol)
   Genes: IIK_RS04045 and IIK_RS04050
   MetaNetX MNXR80309

4. Branched-chain alpha-keto acid dehydrogenase, E1 component, beta subunit (EC 1.2.4.4)
   3-methyl-2-oxobutanoate + proton + Thiamine diphosphate → 2-Methyl-1-hydroxypropyl-TPP + Carbon dioxide  (cytosol)
   Genes: IIK_RS04050 and IIK_RS04045
   MetaNetX MNXR75110

5. LPAMMPT, EC 1.2.4.4
   2-Methyl-1-hydroxypropyl-TPP + lipoamide ⇌ S-(2-Methylpropanoyl)-dihydrolipoamide + Thiamine diphosphate  (cytosol)
   Genes: IIK_RS04045 and IIK_RS04050
   MetaNetX MNXR80306

6. 2-methylpropanoyl-coa[c]:enzyme N6-(dihydrolipoyl)lysine, EC 2.3.1.168
   dihydrolipoamide + isobutyryl-CoA(4-) ⇌ S-(2-Methylpropanoyl)-dihydrolipoamide + Coenzyme A  (cytosol)
   Genes: IIK_RS04055
   MetaNetX MNXR79575

7. 3 methyl 2 oxopentanoate decarboxylase, EC 1.2.4.4
   3-methyl-2-oxopentanoate + proton + Thiamine diphosphate → 2-Methyl-1-hydroxybutyl-TPP + Carbon dioxide  (cytosol)
   Genes: IIK_RS04045 and IIK_RS04050
   MetaNetX MNXR80308

8. 4-methyl-2-oxopentanoate decarboxylase, EC 1.2.4.4
   4-methyl-2-oxopentanoate + proton + Thiamine diphosphate → 3-Methyl-1-hydroxybutyl-TPP + Carbon dioxide  (cytosol)
   Genes: IIK_RS04050 and IIK_RS04045
   MetaNetX MNXR75112

9. LPAMMBT, EC 1.2.4.4
   3-Methyl-1-hydroxybutyl-TPP + lipoamide ⇌ S-(3-Methylbutanoyl)-dihydrolipoamide + Thiamine diphosphate  (cytosol)
   Genes: IIK_RS04045 and IIK_RS04050
   MetaNetX MNXR80307

10. (S)-2-Aceto-2-hydroxybutanoate pyruvate-lyase (carboxylating), EC 2.2.1.6
   2-Oxobutanoate + Hydroxy ethyl Thiamin diphosphate ⇌ (S)-2-Aceto-2-hydroxybutanoate + Thiamine diphosphate  (cytosol)
   Genes: 1053228.3.3031_7.peg or 1053228.3.3032_6.peg or 1053228.3.3458_7.peg or 1053228.3.3459_6.peg
   MetaNetX MNXR79679

11. (S)-2-Aceto-2-hydroxybutanoate isomerase, EC 1.1.1.86, 5.4.99.3
   (S)-2-Aceto-2-hydroxybutanoate ⇌ (R)-3-Hydroxy-3-methyl-2-oxopentanoate  (cytosol)
   Genes: (WP_000861157.1 or WP_001151736.1 or IIK_RS15060 or IIK_RS17120) or (WP_000861157.1 or IIK_RS15060 or WP_001151736.1 or IIK_RS17120)
   MetaNetX MNXR76597

12. (R)-2,3-Dihydroxy-3-methylpentanoate:NADP+ oxidoreductase, EC 1.1.1.86
   (R)-2,3-Dihydroxy-3-methylpentanoate + Nicotinamide adenine dinucleotide phosphate ⇌ (R)-3-Hydroxy-3-methyl-2-oxopentanoate + proton + Nicotinamide adenine dinucleotide phosphate - reduced  (cytosol)
   Genes: (WP_000861157.1 or IIK_RS15060 or WP_001151736.1 or IIK_RS17120) or (WP_000861157.1 or WP_001151736.1 or IIK_RS17120 or IIK_RS15060)
   MetaNetX MNXR83171

13. ketol-acid reductoisomerase (2-Acetolactate), EC 1.1.1.86
   (S)-2-Aceto-2-hydroxybutanoate + proton + Nicotinamide adenine dinucleotide phosphate - reduced ⇌ (R)-2,3-Dihydroxy-3-methylpentanoate + Nicotinamide adenine dinucleotide phosphate  (cytosol)
   Genes: 1053228.3.3030.peg or 1053228.3.3457.peg

14. Dihydroxy-acid dehydratase (2,3-dihydroxy-3-methylpentanoate), EC 4.2.1.9
   (R)-2,3-Dihydroxy-3-methylpentanoate → 3-methyl-2-oxopentanoate + Water  (cytosol)
   Genes: 1053228.3.3029.peg
   MetaNetX MNXR79704

15. Isoleucine Transaminase, EC 2.6.1.42
   2-Oxoglutarate + L-isoleucine ⇌ 3-methyl-2-oxopentanoate + L-glutamate  (cytosol)
   Genes: 1053228.3.3033_18.peg or 1053228.3.3460_18.peg
   Rhea 24804; KEGG R02199; MetaNetX MNXR96228

16. Leucine Transaminase, EC 2.6.1.42, 2.6.1.6, 2.6.1.67
   2-Oxoglutarate + L-leucine ⇌ 4-methyl-2-oxopentanoate + L-glutamate  (cytosol)
   Genes: 1053228.3.3033_18.peg or 1053228.3.3460_18.peg
   Rhea 18324; KEGG R01090; MetaNetX MNXR96229

17. Valine Transaminase, EC 2.6.1.42, 2.6.1.6
   2-Oxoglutarate + L-valine ⇌ 3-methyl-2-oxobutanoate + L-glutamate  (cytosol)
   Genes: 1053228.3.3033_18.peg or 1053228.3.3460_18.peg
   KEGG R01214; MetaNetX MNXR96230

18. 3-methyl-2-oxobutanoate synthase, EC 2.3.3.13, 4.1.3.12
   3-Carboxy-3-hydroxy-4-methylpentanoate + Coenzyme A + proton ⇌ 3-methyl-2-oxobutanoate + Acetyl-CoA + Water  (cytosol)
   Genes: 1053228.3.3456.peg
   MetaNetX MNXR3135

19. Valine dehydrogenase (NAD+), EC 1.4.1.23
   Water + Nicotinamide adenine dinucleotide + L-valine ⇌ 3-methyl-2-oxobutanoate + proton + Nicotinamide adenine dinucleotide - reduced + Ammonium  (cytosol)
   Genes: 1053228.3.791.peg
   MetaNetX MNXR93715

20. pyruvatethiamin diphosphate acetaldehydetransferase, EC 2.2.1.6
   proton + Pyruvate + Thiamine diphosphate → Carbon dioxide + Hydroxy ethyl Thiamin diphosphate  (cytosol)
   Genes: IIK_RS11995 or ((IIK_RS17125 or IIK_RS15065 or WP_000822948.1) and (IIK_RS15070 or IIK_RS17130)) or IIK_RS19740 or (IIK_RS05075 and IIK_RS05080) or (WP_000019906.1 or WP_000103515.1 or WP_000437840.1 or WP_000095855.1) or IIK_RS11995
   MetaNetX MNXR73600

21. 2-Acetolactate pyruvate-lyase (carboxylating), EC 2.2.1.6
   (S)-2-Acetolactate + Thiamine diphosphate ⇌ Hydroxy ethyl Thiamin diphosphate + Pyruvate  (cytosol)
   Genes: 1053228.3.3031_7.peg or 1053228.3.3032_6.peg or 1053228.3.3458_7.peg or 1053228.3.3459_6.peg
   MetaNetX MNXR70454

22. acetolactate synthase, EC 2.2.1.6
   proton + 2 Pyruvate → (S)-2-Acetolactate + Carbon dioxide  (cytosol)
   Genes: WP_000437840.1 or WP_000095855.1 or WP_000019906.1 or WP_000103515.1
   MetaNetX MNXR68259

23. (S)-2-Acetolactate isomerase, EC 5.4.99.3, 1.1.1.86
   (S)-2-Acetolactate ⇌ 2-Oxo-3-hydroxyisovalerate  (cytosol)
   Genes: 1053228.3.3030.peg or 1053228.3.3457.peg
   MetaNetX MNXR74397

24. ketol-acid reductoisomerase (2,3-dihydroxy-3-methylbutanoate), EC 1.1.1.86
   (R)-2,3-Dihydroxy-3-methylbutanoate + Nicotinamide adenine dinucleotide phosphate ⇌ 2-Oxo-3-hydroxyisovalerate + proton + Nicotinamide adenine dinucleotide phosphate - reduced  (cytosol)
   Genes: 1053228.3.3030.peg or 1053228.3.3457.peg
   MetaNetX MNXR74267

25. ketol-acid reductoisomerase (2,3-dihydroxy-3-methylbutanoate), EC 1.1.1.86
   (R)-2,3-Dihydroxy-3-methylbutanoate + Nicotinamide adenine dinucleotide phosphate ⇌ (S)-2-Acetolactate + proton + Nicotinamide adenine dinucleotide phosphate - reduced  (cytosol)
   Genes: 1053228.3.3030.peg or 1053228.3.3457.peg
   MetaNetX MNXR69294

26. Lipoamide synthase, EC 1.2.4.1
   S-Acetyldihydrolipoamide + Thiamine diphosphate → Hydroxy ethyl Thiamin diphosphate + lipoamide  (cytosol)
   Genes: IIK_RS05080 and IIK_RS05075
   MetaNetX MNXR79609

27. 3-hydroxyisobutyryl-CoA hydrolase, EC 3.1.2.4
   (S)-3-Hydroxyisobutyryl-CoA + Water → 3-hydroxy-2-methylpropanoate + Coenzyme A + proton  (cytosol)
   Genes: (WP_000134902.1 or IIK_RS12615) or (IIK_RS12615 or WP_000134902.1)
   MetaNetX MNXR32754

28. 3 hydroxyisobutyrate dehydrogenase, EC 1.1.1.31
   3-hydroxy-2-methylpropanoate + Nicotinamide adenine dinucleotide → 2-methyl-3-oxopropanoate + proton + Nicotinamide adenine dinucleotide - reduced  (cytosol)
   Genes: (IIK_RS12630 or WP_000719422.1) or (IIK_RS26855 or WP_000486343.1) or (IIK_RS12630 or WP_000719422.1)
   MetaNetX MNXR2960

29. methylmalonate-semialdehyde dehydrogenase, EC 1.2.1.27
   2-methyl-3-oxopropanoate + Coenzyme A + Nicotinamide adenine dinucleotide → Carbon dioxide + Nicotinamide adenine dinucleotide - reduced + Propanoyl-CoA  (cytosol)
   Genes: IIK_RS12625
   MetaNetX MNXR3609

30. (S)-2-methylbutanoyl-CoA:oxygen 2,3-oxidoreductase, EC 1.3.8.1
   2 2-methylbutanoyl-CoA(4-) + O2 → 2 2-methylcrotonoyl-CoA(4-) + 2 Water  (cytosol)
   Genes: IIK_RS25215 or IIK_RS12635 or IIK_RS26865 or IIK_RS20740 or IIK_RS09240 or IIK_RS25210
   MetaNetX MNXR79601

31. 3-Methylbutanoyl-CoA:(acceptor) 2,3-oxidoreductase, EC 1.3.8.4
   Flavin adenine dinucleotide oxidized + Isovaleryl-CoA ⇌ 3-methylbut-2-enoyl-CoA(4-) + Flavin adenine dinucleotide reduced  (cytosol)
   Genes: IIK_RS11865
   MetaNetX MNXR81484

32. Methylcrotonyl-CoA carboxylase, EC 6.4.1.4
   3-methylbut-2-enoyl-CoA(4-) + ATP + Bicarbonate ⇌ trans-3-methylglutaconyl-CoA(5-) + ADP + proton + hydrogenphosphate  (cytosol)
   Genes: IIK_RS11860 and IIK_RS11840
   MetaNetX MNXR3438

33. (S)-3-Hydroxy-3-methylglutaryl-CoA hydro-lyase, EC 4.2.1.18
   Hydroxymethylglutaryl-CoA ⇌ trans-3-methylglutaconyl-CoA(5-) + Water  (cytosol)
   Genes: IIK_RS11845 or IIK_RS11845
   MetaNetX MNXR3519

34. acyl-CoA dehydrogenase (Isobutiryl-CoA), EC 1.3.8.1
   2 isobutyryl-CoA(4-) + O2 → 2 2-Methylprop-2-enoyl-CoA + 2 Water  (cytosol)
   Genes: IIK_RS26865 or IIK_RS12635 or IIK_RS20740 or IIK_RS25215 or IIK_RS25210 or IIK_RS09240
   MetaNetX MNXR428

35. (2S)-alpha-Leucine 2,3-aminomutase
   L-leucine ⇌ (3R)-beta-Leucine  (cytosol)
   Genes: WP_000657803.1 or WP_000616745.1 or IIK_RS00275

36. dihydroxy-acid dehydratase (2,3-dihydroxy-3-methylbutanoate), EC 4.2.1.9
   (R)-2,3-Dihydroxy-3-methylbutanoate → 3-methyl-2-oxobutanoate + Water  (cytosol)
   Genes: 1053228.3.3029.peg
   MetaNetX MNXR68691

37. (2R,3S)-3-methylmalate:NAD+ oxidoreductase
   D-erythro-3-Methylmalate + Nicotinamide adenine dinucleotide → 2-Oxobutanoate + Carbon dioxide + Nicotinamide adenine dinucleotide - reduced  (cytosol)
   Genes: 1053228.3.3455.peg

38. 3-isopropylmalate dehydrogenase (EC 1.1.1.85)
   3-Carboxy-2-hydroxy-4-methylpentanoate + Nicotinamide adenine dinucleotide ⇌ 3-Carboxy-4-methyl-2-oxopentanoate + proton + Nicotinamide adenine dinucleotide - reduced  (cytosol)
   Genes: 1053228.3.3455.peg
   MetaNetX MNXR3132

39. 2-Oxo-4-methyl-3-carboxypentanoate decarboxylation, EC 1.1.1.85
   3-Carboxy-4-methyl-2-oxopentanoate + proton → 4-methyl-2-oxopentanoate + Carbon dioxide  (cytosol)
   MetaNetX MNXR3962

40. 3-isopropylmalate dehydratase, EC 4.2.1.33
   3-Carboxy-2-hydroxy-4-methylpentanoate ⇌ 2-Isopropylmaleate + Water  (cytosol)
   Genes: 1053228.3.3453_16.peg or 1053228.3.3454_15.peg
   MetaNetX MNXR3134

41. 2-isopropylmalate hydratase, EC 4.2.1.33
   2-Isopropylmaleate + Water ⇌ 3-Carboxy-3-hydroxy-4-methylpentanoate  (cytosol)
   Genes: 1053228.3.3453_16.peg or 1053228.3.3454_15.peg
   MetaNetX MNXR3133

42. L-leucine:NAD+ oxidoreductase(deaminating) irreversible
   Water + L-leucine + Nicotinamide adenine dinucleotide → 4-methyl-2-oxopentanoate + proton + Nicotinamide adenine dinucleotide - reduced + Ammonium  (cytosol)
   Genes: 1053228.3.791.peg

43. ile-L[c]:nad[c]+ oxidoreductase(deaminating) irreversible
   Water + L-isoleucine + Nicotinamide adenine dinucleotide → 3-methyl-2-oxopentanoate + proton + Nicotinamide adenine dinucleotide - reduced + Ammonium  (cytosol)
   Genes: 1053228.3.791.peg

44. 2-Methylacetyl-CoA thiolase, EC 2.3.1.16
   2-methylacetoacetyl-CoA(4-) + Coenzyme A → Acetyl-CoA + Propanoyl-CoA  (cytosol)
   Genes: IIK_RS25200 or (IIK_RS04805 or IIK_RS06830 or IIK_RS26860)
   MetaNetX MNXR342

45. (2R,3S)-2-methylmalyl-CoA hydro-lyase (2-methylfumaryl-CoA-forming)
   L-erythro-3-Methylmalyl-CoA ⇌ Water + proton + Mesaconyl-CoA  (cytosol)
   Genes: WP_000914178.1 or IIK_RS02005 or WP_000454170.1 or WP_000911295.1 or WP_000219483.1 or WP_000025013.1

46. methylmalonate-semialdehyde dehydrogenase (malonic semialdehyde), EC 1.2.1.27
   Coenzyme A + 3-oxopropanoate + Nicotinamide adenine dinucleotide → Acetyl-CoA + Carbon dioxide + Nicotinamide adenine dinucleotide - reduced  (cytosol)
   Genes: IIK_RS12625
   MetaNetX MNXR3607

Genes: WP_000861157.1, IIK_RS15060, WP_001151736.1, IIK_RS17120, IIK_RS04055, WP_000134902.1, IIK_RS12615, IIK_RS04050, IIK_RS04045, 1053228.3.3456.peg, 1053228.3.3031_7.peg, 1053228.3.3032_6.peg, 1053228.3.3458_7.peg, 1053228.3.3459_6.peg, WP_000437840.1, WP_000095855.1, WP_000019906.1, WP_000103515.1, IIK_RS11995, IIK_RS17125, IIK_RS15065, WP_000822948.1, IIK_RS15070, IIK_RS17130, IIK_RS19740, IIK_RS05075, IIK_RS05080, IIK_RS25215, IIK_RS12635, IIK_RS26865, IIK_RS20740, IIK_RS09240, IIK_RS25210, IIK_RS11865, 1053228.3.3030.peg, 1053228.3.3457.peg, WP_000657803.1, WP_000616745.1, IIK_RS00275, 1053228.3.3029.peg, IIK_RS12630, WP_000719422.1, IIK_RS26855, WP_000486343.1, 1053228.3.3033_18.peg, 1053228.3.3460_18.peg, 1053228.3.3455.peg, 1053228.3.3453_16.peg, 1053228.3.3454_15.peg, 1053228.3.791.peg, IIK_RS25200, IIK_RS04805, IIK_RS06830, IIK_RS26860, IIK_RS11860, IIK_RS11840, IIK_RS11845, WP_000914178.1, IIK_RS02005, WP_000454170.1, WP_000911295.1, WP_000219483.1, WP_000025013.1, IIK_RS12625